One subsystem of Morganella_morganii_subsp_morganii_KT (opencobra/cobratoolbox), a genome-scale metabolic model of Morganella morganii: 25 reactions and 29 genes.

- CO2 + NADH + Succinyl-CoA => 2-Oxoglutarate + CoA + NAD+ in the cytosol. 2-Oxogluterate synthase, encoded by 1124991.3.peg.777 or 1124991.3.peg.778.
- D-Glyceraldehyde + H+ + NADH <=> Glycerol + NAD+ in the cytosol. alcohol dehydrogenase (glycerol) (EC 1.1.1.21, 1.1.1.72), encoded by g.24411.CDS.2031 or g.24411.CDS.3285 or g.24411.CDS.2990.
- H2O + (S)-lactaldehyde + NAD+ => 2 H+ + (S)-lactate + NADH in the cytosol. Lactaldehyde Dehydrogenase (EC 1.2.1.22), encoded by g.24411.CDS.112.
- (S)-lactate => acetaldehyde + Formate in the cytosol. S lactate acetaldehyde lyase formate forming, irreversible, encoded by g.24411.CDS.2095.
- acetaldehyde + CoA + NAD+ <=> Acetyl-CoA + H+ + NADH in the cytosol. acetaldehyde dehydrogenase (acetylating) (EC 1.2.1.10), encoded by g.24411.CDS.3285.
- Acetyl-CoA + Carboxybiotin-carboxyl-carrier protein => Holocarboxylase (biotin covalent bound to Lys residue of apoC) + Malonyl-CoA in the cytosol. Acetyl-CoA:carbon-dioxide ligase (ADP-forming), encoded by (g.24411.CDS.2782 or g.24411.CDS.1901) and g.24411.CDS.321.
- Acetyl-CoA + CO2 + Reduced ferredoxin <=> CoA + Oxidized ferredoxin + H+ + pyruvate in the cytosol. Pyruvate-flavodoxin oxidoreductase (EC 1.2.7.-), encoded by g.24411.CDS.3453.
- (R)-lactate + NAD+ <=> H+ + NADH + pyruvate in the cytosol. D-Lactate Dehydrogenase (EC 1.1.1.28), encoded by (g.24411.CDS.2255 or g.24411.CDS.2425) or (g.24411.CDS.2255 or g.24411.CDS.2425).
- CoA + pyruvate => Acetyl-CoA + Formate in the cytosol. pyruvate formate lyase (EC 2.3.1.54), encoded by (g.24411.CDS.808 or g.24411.CDS.1846) or g.24411.CDS.968.
- Acetyl-CoA + phosphate <=> Acetyl phosphate + CoA in the cytosol. phosphotransacetylase (EC 2.3.1.8), encoded by g.24411.CDS.813 or g.24411.CDS.1770.
- acetate + ATP <=> Acetyl phosphate + ADP in the cytosol. acetate kinase (EC 2.7.2.1, 2.7.2.15), encoded by g.24411.CDS.702.
- Acetyl phosphate + H2O => acetate + H+ + phosphate in the cytosol. acylphosphatase (2) (EC 3.6.1.7), encoded by g.24411.CDS.41.
- acetate + Diphosphate => Acetyl phosphate + phosphate in the cytosol. Pyrophosphate:acetate phosphotransferase, encoded by g.24411.CDS.1756.
- H2O + pyruvate + Ubiquinone-8 => acetate + CO2 + Ubiquinol-8 in the cytosol. pyruvate oxidase, encoded by g.24411.CDS.2404.
- H+ + pyruvate => acetaldehyde + CO2 in the cytosol. pyruvate decarboxylase (EC 4.1.1.1), encoded by g.24411.CDS.2791 or g.24411.CDS.2791.
- 2 Ferricytochrome c + (S)-lactate => 2 Ferrocytochrome C + 2 H+ + pyruvate in the cytosol. L-Lactate dehydrogenase, irreversible, encoded by g.24411.CDS.1195.
- (S)-lactate + Ubiquinone-8 => pyruvate + Ubiquinol-8 in the cytosol. L-Lactate dehydrogenase (ubiquinone) (EC 1.1.2.3), encoded by g.24411.CDS.1195.
- (S)-lactate + Menaquinone 8 => Menaquinol 8 + pyruvate in the cytosol. L-Lactate dehydrogenase (menaquinone) (EC 1.1.2.3), encoded by g.24411.CDS.1195.
- (S)-malate(2-) + NADP+ => CO2 + NADPH + pyruvate in the cytosol. Malic Enzyme (NADP) (EC 1.1.1.40), encoded by g.24411.CDS.870.
- Dihydroxyacetone phosphate => methylglyoxal + phosphate in the cytosol. Methylglyoxal Synthase (EC 4.2.3.3), encoded by g.24411.CDS.233.
- Reduced glutathione + methylglyoxal => (R)-S-lactoylglutathionate(1-) in the cytosol. Lactoylglutathione Lyase (EC 4.4.1.5), encoded by g.24411.CDS.973.
- H2O + (R)-S-lactoylglutathionate(1-) => Reduced glutathione + H+ + (R)-lactate in the cytosol. Hydroxyacylglutathione Hydrolase (EC 3.1.2.6), encoded by g.24411.CDS.1750.
- 2 Ferricytochrome c + (R)-lactate => 2 Ferrocytochrome C + 2 H+ + pyruvate in the cytosol. D-Lactate dehydrogenase irreversible, encoded by g.24411.CDS.2255 or g.24411.CDS.2425.
- (R)-lactate + Ubiquinone-8 => pyruvate + Ubiquinol-8 in the cytosol. D-lactate dehydrogenase, encoded by g.24411.CDS.2425 or g.24411.CDS.2255.
- CO2 + H2O + Phosphoenolpyruvate => H+ + Oxaloacetate + phosphate in the cytosol. phosphoenolpyruvate carboxylase (EC 4.1.1.31), encoded by g.24411.CDS.1022.

Genes: g.24411.CDS.3285, g.24411.CDS.2782, g.24411.CDS.1901, g.24411.CDS.321, g.24411.CDS.702, g.24411.CDS.41, 1124991.3.peg.777, 1124991.3.peg.778, g.24411.CDS.2031, g.24411.CDS.2990, g.24411.CDS.2255, g.24411.CDS.2425, g.24411.CDS.1750, g.24411.CDS.2095, g.24411.CDS.112, g.24411.CDS.973, g.24411.CDS.1195, g.24411.CDS.870, g.24411.CDS.233, g.24411.CDS.808, g.24411.CDS.1846, g.24411.CDS.968, g.24411.CDS.3453, g.24411.CDS.2404, g.24411.CDS.1022, g.24411.CDS.1756, g.24411.CDS.813, g.24411.CDS.1770, g.24411.CDS.2791

Subsystem: Pyruvate metabolism